Glycerophospholipid metabolism in Salmonella enterica subsp enterica serovar Enteritidis str CDC 2010K 1725 (part 1 of 2)
Subsystem of AGORA2 Salmonella enterica subsp enterica serovar Enteritidis str CDC 2010K 1725, a genome-scale metabolic model of Salmonella enterica subsp enterica serovar Enteritidis str CDC 2010K 1725, version 2.01. It holds 189 reactions and 26 genes.

reaction | equation | compartment | EC | gene rule | PMID
AIHPDCOATA: 14-methyl-hexa-decanoyl-ACP[acyl-carrier-protein] transferase | 14-methyl-hexa-decanoyl-ACP + Coenzyme A <-> acyl carrier protein + fa12coa,Anteiso-C17:0 CoA Anteisoheptadecanoyl-CoA | cytosol | 2.3.1.180 | SEEE1725_RS36920 | -
2MBCOATA: 2-methylbutanoyl-CoA[acyl-carrier-protein] transferase | 2-methylbutanoyl-CoA(4-) + acyl carrier protein <-> 2-methylbutanoyl-ACP,2-methylbutyryl-ACP + Coenzyme A | cytosol | 2.3.1.180 | SEEE1725_RS36920 | -
AIPDCOATA: 12-methyl-tetra-decanoyl-ACP[acyl-carrier-protein] transferase | 12-methyl-tetra-decanoyl-ACP + Coenzyme A <-> acyl carrier protein + fa4coa,Anteiso-C15:0 CoA Anteisopentadecanoyl-CoA | cytosol | 2.3.1.180 | SEEE1725_RS36920 | -
IBCOATA: 2-methylpropionyl-CoA[acyl-carrier-protein] transferase | acyl carrier protein + isobutyryl-CoA(4-) <-> 2-methylpropionyl-ACP,isobutyryl-ACP + Coenzyme A | cytosol | 2.3.1.180 | SEEE1725_RS36920 | -
IHDCOATA: 14-methyl-pentadecanoyl-ACP[acyl-carrier-protein] transferase | 14-methyl-pentadecanoyl-ACP + Coenzyme A <-> acyl carrier protein + fa6coa,Iso-C16:0 CoA Isohexadecanoyl-CoA | cytosol | 2.3.1.180 | SEEE1725_RS36920 | -
IHPDCOATA: 15-methyl-hexa-decanoyl-ACP[acyl-carrier-protein] transferase | 15-methyl-hexa-decanoyl-ACP + Coenzyme A <-> acyl carrier protein + fa11coa, Iso-C17:0 CoA Isoheptadecanoyl-CoA | cytosol | 2.3.1.180 | SEEE1725_RS36920 | -
IPDCOATA: 13-methyl-tetra-decanoyl-ACP[acyl-carrier-protein] transferase | 13-methyl-tetra-decanoyl-ACP + Coenzyme A <-> acyl carrier protein + fa3coa,Iso-C15:0 CoA Isopentadecanoyl-CoA | cytosol | 2.3.1.180 | SEEE1725_RS36920 | -
ITDCOATA: 12-methyl-tridecanoyl-ACP[acyl-carrier-protein] transferase | 12-methyl-tridecanoyl-ACP + Coenzyme A <-> acyl carrier protein + fa1coa,Iso-C14:0 CoA Isotetradecanoyl-CoA | cytosol | 2.3.1.180 | SEEE1725_RS36920 | -
IVCOATA: 3-methylbutanoyl-CoA[acyl-carrier-protein] transferase | acyl carrier protein + Isovaleryl-CoA <-> 3-methylbutanoyl-ACP,isovaleryl-ACP + Coenzyme A | cytosol | 2.3.1.180 | SEEE1725_RS36920 | -
PMTCOATA: hexadecanoyl-ACP[acyl-carrier-protein] transferase | Coenzyme A + Palmitoyl-ACP (n-C16:0ACP) <-> acyl carrier protein + Palmitoyl-CoA (n-C16:0CoA) | cytosol | 2.3.1.180 | SEEE1725_RS36920 | -
STCOATA: stearyl-ACP[acyl-carrier-protein] transferase | Coenzyme A + Octadecanoyl-ACP (n-C18:0ACP) <-> acyl carrier protein + Stearoyl-CoA (n-C18:0CoA) | cytosol | 2.3.1.180 | SEEE1725_RS36920 | -
TDCOATA: tetradecanoyl-ACP[acyl-carrier-protein] transferase | Coenzyme A + Myristoyl-ACP (n-C14:0ACP) <-> acyl carrier protein + Tetradecanoyl-CoA (n-C14:0CoA) | cytosol | 2.3.1.180 | SEEE1725_RS36920 | -
ACOAAGPAT140: myristoyl-1-acylglycerol-3-phosphate O-acyltransferase | 1-tetradecanoyl-sn-glycerol 3-phosphate + Tetradecanoyl-CoA (n-C14:0CoA) -> Coenzyme A + 1,2-ditetradecanoyl-sn-glycerol 3-phosphate | cytosol | 2.3.1.51 | SEEE1725_RS43980 | -
DASYN140: CDP-diacylglycerol synthetase (n-C14:0) | CTP + proton + 1,2-ditetradecanoyl-sn-glycerol 3-phosphate -> CDP-1,2-ditetradecanoylglycerol + Diphosphate | cytosol | 2.7.7.41 | SEEE1725_RS39225 | -
CDAPPA140: CDP-Diacylglycerol pyrophostatase (n-C14:0) | CDP-1,2-ditetradecanoylglycerol + Water -> CMP + 2 proton + 1,2-ditetradecanoyl-sn-glycerol 3-phosphate | cytosol | 3.6.1.26 | SEEE1725_RS25140 | -
PGSA140: Phosphatidylglycerol synthase (n-C14:0) | CDP-1,2-ditetradecanoylglycerol + Glycerol 3-phosphate -> CMP + proton + Phosphatidylglycerophosphate (ditetradecanoyl, n-C14:0) | cytosol | 2.7.8.5 | SEEE1725_RS33020 | -
PGPP140: phosphatidylglycerol phosphate phosphatase (n-C14:0) | Water + Phosphatidylglycerophosphate (ditetradecanoyl, n-C14:0) -> Phosphatidylglycerol (ditetradecanoyl, n-C14:0) + hydrogenphosphate | cytosol | 3.1.3.27 | SEEE1725_RS29470 or SEEE1725_RS34275 | -
CLPNS140: myristoyl-cardiolipin synthase | 2 Phosphatidylglycerol (ditetradecanoyl, n-C14:0) <-> cardiolipin (tetratetradecanoyl, n-C14:0) + Glycerol | cytosol | 2.7.8.- | SEEE1725_RS26220 or SEEE1725_RS34130 | -
CLPNS160: palmitoyl-cardiolipin synthase | 2 Phosphatidylglycerol (dihexadecanoyl, n-C16:0) <-> cardiolipin (tetrahexadecanoyl, n-C16:0) + Glycerol | cytosol | 2.7.8.- | SEEE1725_RS34130 or SEEE1725_RS26220 | -
CLPNS180: stearoyl-cardiolipin synthase | 2 Phosphatidylglycerol (dioctadecanoyl, n-C18:0) <-> cardiolipin (tetraoctadecanoyl, n-C18:0) + Glycerol | cytosol | 2.7.8.- | SEEE1725_RS26220 or SEEE1725_RS34130 | -
CLPNSAI15: anteisopentadecanoyl-cardiolipin synthase | 2 Phosphatidylglycerol (12-methyl-tetradecanoyl, anteiso-C15) <-> cardiolipin (12-methyl-tetradecanoyl, anteiso-C15) + Glycerol | cytosol | 2.7.8.- | SEEE1725_RS26220 or SEEE1725_RS34130 | -
CLPNSAI17: anteisoheptadecanoyl-cardiolipin synthase | 2 Phosphatidylglycerol (14-methyl-hexadecanoyl, anteiso-C17) <-> cardiolipin (14-methyl-hexadecanoyl, anteiso-C17) + Glycerol | cytosol | 2.7.8.- | SEEE1725_RS26220 or SEEE1725_RS34130 | -
CLPNSI14: isotetradecanoyl-cardiolipin synthase | 2 Phosphatidylglycerol (12-methyltridecanoyl, iso-C14) <-> cardiolipin (12-methyl-tridecanoyl, iso-C14) + Glycerol | cytosol | 2.7.8.- | SEEE1725_RS34130 or SEEE1725_RS26220 | -
CLPNSI15: isopentadecanoyl-cardiolipin synthase | 2 Phosphatidylglycerol (13-methyltetradecanoyl, iso-C15) <-> cardiolipin (13-methyl-tetradecanoyl, iso-C15) + Glycerol | cytosol | 2.7.8.- | SEEE1725_RS26220 or SEEE1725_RS34130 | -
CLPNSI16: isohexadecanoyl-cardiolipin synthase | 2 Phosphatidylglycerol (14-methylpentadecanoyl, iso-C16) <-> cardiolipin (14-methyl-pentadecanoyl, iso-C16) + Glycerol | cytosol | 2.7.8.- | SEEE1725_RS34130 or SEEE1725_RS26220 | -
CLPNSI17: isoheptadecanoyl-cardiolipin synthase | 2 Phosphatidylglycerol (15-methyl-hexadecanoyl, iso-C17) <-> cardiolipin (15-methyl-hexadecanoyl, iso-C17) + Glycerol | cytosol | 2.7.8.- | SEEE1725_RS34130 or SEEE1725_RS26220 | -
GLYCDx: Glycerol dehydrogenase | Glycerol + Nicotinamide adenine dinucleotide -> glycerone + proton + Nicotinamide adenine dinucleotide - reduced | cytosol | 1.1.1.6 | SEEE1725_RS30320 or SEEE1725_RS24910 or SEEE1725_RS27915 | -
GLYK: Glycerol Kinase | ATP + Glycerol -> ADP + Glycerol 3-phosphate + proton | cytosol | 2.7.1.30 | SEEE1725_RS25035 | -
G3PAT120: glycerol-3-phosphate acyltransferase (C12:0) | Dodecanoyl-ACP (n-C12:0ACP) + Glycerol 3-phosphate -> 1-acyl-sn-glycerol 3-phosphate(2-) + acyl carrier protein | cytosol | 2.3.1.15 | SEEE1725_RS27315 or (SEEE1725_RS43815 and SEEE1725_RS36930) | -
AGPAT120: 1-tetradecanoyl-sn-glycerol 3-phosphate O-acyltransferase (n-C12:0) | 1-acyl-sn-glycerol 3-phosphate(2-) + Dodecanoyl-ACP (n-C12:0ACP) -> acyl carrier protein + 1,2-didodecanoyl-sn-glycerol 3-phosphate | cytosol | 2.3.1.51 | SEEE1725_RS43980 | -
DASYN120: CDP-diacylglycerol synthetase (n-C12:0) | CTP + proton + 1,2-didodecanoyl-sn-glycerol 3-phosphate -> CDP-1,2-didodecanoylglycerol + Diphosphate | cytosol | 2.7.7.41 | SEEE1725_RS39225 | -
CDAPPA120: CDP-Diacylglycerol pyrophostatase (n-C12:0) | CDP-1,2-didodecanoylglycerol + Water -> CMP + 2 proton + 1,2-didodecanoyl-sn-glycerol 3-phosphate | cytosol | 3.6.1.26 | SEEE1725_RS25140 | -
PGSA120: Phosphatidylglycerol synthase (n-C12:0) | CDP-1,2-didodecanoylglycerol + Glycerol 3-phosphate -> CMP + proton + Phosphatidylglycerophosphate (didodecanoyl, n-C12:0) | cytosol | 2.7.8.5 | SEEE1725_RS33020 | -
PGPP120: phosphatidylglycerol phosphate phosphatase (n-C14:0) | Water + Phosphatidylglycerophosphate (didodecanoyl, n-C12:0) -> Phosphatidylglycerol (didodecanoyl, n-C12:0) + hydrogenphosphate | cytosol | 3.1.3.27 | SEEE1725_RS29470 or SEEE1725_RS34275 | -
PSSA120: Phosphatidylserine syntase (n-C12:0) | CDP-1,2-didodecanoylglycerol + L-serine -> CMP + proton + phosphatidylserine (didodecanoyl, n-C12:0) | cytosol | 2.7.8.8 | SEEE1725_RS26450 | -
PSD120: Phosphatidylserine decarboxylase (n-C12:0) | proton + phosphatidylserine (didodecanoyl, n-C12:0) -> Carbon dioxide + phosphatidylethanolamine (didodecanoyl, n-C12:0) | cytosol | 4.1.1.65 | SEEE1725_RS26785 | -
LPLIPAL1A120: Lysophospholipase L1 (2-acylglycerophosphotidate, n-C12:0) | 1-acyl-sn-glycerol 3-phosphate(2-) + Water -> laurate + Glycerol 3-phosphate + proton | cytosol | 3.1.1.5 | SEEE1725_RS42915 | -
G3PAT140: glycerol-3-phosphate acyltransferase (C14:0) | Glycerol 3-phosphate + Myristoyl-ACP (n-C14:0ACP) -> 1-tetradecanoyl-sn-glycerol 3-phosphate + acyl carrier protein | cytosol | 2.3.1.15 | SEEE1725_RS27315 or (SEEE1725_RS36930 and SEEE1725_RS43815) | -
AGPAT140: 1-tetradecanoyl-sn-glycerol 3-phosphate O-acyltransferase (n-C14:0) | 1-tetradecanoyl-sn-glycerol 3-phosphate + Myristoyl-ACP (n-C14:0ACP) -> acyl carrier protein + 1,2-ditetradecanoyl-sn-glycerol 3-phosphate | cytosol | 2.3.1.51 | SEEE1725_RS43980 | -
LPLIPAL1A140: Lysophospholipase L1 (2-acylglycerophosphotidate, n-C14:0) | 1-tetradecanoyl-sn-glycerol 3-phosphate + Water -> Glycerol 3-phosphate + proton + tetradecanoate (n-C14:0) | cytosol | 3.1.1.5 | SEEE1725_RS42915 | -
G3PAT141: glycerol-3-phosphate acyltransferase (C14:1) | Glycerol 3-phosphate + cis-tetradec-7-enoyl-[acyl-carrier protein] (n-C14:1) -> 1-tetradec-7-enoyl-sn-glycerol 3-phosphate + acyl carrier protein | cytosol | 2.3.1.15 | SEEE1725_RS27315 or (SEEE1725_RS36930 and SEEE1725_RS43815) | -
AGPAT141: 1-tetradec-7-enoyl-sn-glycerol 3-phosphate O-acyltransferase (n-C14:1) | 1-tetradec-7-enoyl-sn-glycerol 3-phosphate + cis-tetradec-7-enoyl-[acyl-carrier protein] (n-C14:1) -> acyl carrier protein + 1,2-ditetradec-7-enoyl-sn-glycerol 3-phosphate | cytosol | 2.3.1.51 | SEEE1725_RS43980 | -
DASYN141: CDP-diacylglycerol synthetase (n-C14:1) | CTP + proton + 1,2-ditetradec-7-enoyl-sn-glycerol 3-phosphate -> CDP-1,2-ditetradec-7-enoylglycerol + Diphosphate | cytosol | 2.7.7.41 | SEEE1725_RS39225 | -
CDAPPA141: CDP-Diacylglycerol pyrophostatase (n-C14:1) | CDP-1,2-ditetradec-7-enoylglycerol + Water -> CMP + 2 proton + 1,2-ditetradec-7-enoyl-sn-glycerol 3-phosphate | cytosol | 3.6.1.26 | SEEE1725_RS25140 | -
PGSA141: Phosphatidylglycerol synthase (n-C14:1) | CDP-1,2-ditetradec-7-enoylglycerol + Glycerol 3-phosphate -> CMP + proton + Phosphatidylglycerophosphate (ditetradec-7-enoyl, n-C14:1) | cytosol | 2.7.8.5 | SEEE1725_RS33020 | -
PGPP141: phosphatidylglycerol phosphate phosphatase (n-C14:1) | Water + Phosphatidylglycerophosphate (ditetradec-7-enoyl, n-C14:1) -> Phosphatidylglycerol (ditetradec-7-enoyl, n-C14:1) + hydrogenphosphate | cytosol | 3.1.3.27 | SEEE1725_RS29470 or SEEE1725_RS34275 | -
PSSA141: Phosphatidylserine syntase (n-C14:1) | CDP-1,2-ditetradec-7-enoylglycerol + L-serine -> CMP + proton + phosphatidylserine (ditetradec-7-enoyl, n-C14:1) | cytosol | 2.7.8.8 | SEEE1725_RS26450 | -
PSD141: Phosphatidylserine decarboxylase (n-C14:1) | proton + phosphatidylserine (ditetradec-7-enoyl, n-C14:1) -> Carbon dioxide + phosphatidylethanolamine (ditetradec-7-enoyl, n-C14:1) | cytosol | 4.1.1.65 | SEEE1725_RS26785 | -
LPLIPAL1A141: Lysophospholipase L1 (2-acylglycerophosphotidate, n-C14:1) | 1-tetradec-7-enoyl-sn-glycerol 3-phosphate + Water -> Glycerol 3-phosphate + proton + tetradecenoate (n-C14:1) | cytosol | 3.1.1.5 | SEEE1725_RS42915 | -
G3PAT160: glycerol-3-phosphate acyltransferase (C16:0) | Glycerol 3-phosphate + Palmitoyl-ACP (n-C16:0ACP) -> 1-hexadecanoyl-sn-glycerol 3-phosphate + acyl carrier protein | cytosol | 2.3.1.15 | SEEE1725_RS27315 or (SEEE1725_RS36930 and SEEE1725_RS43815) | -
ACOAAGPAT160: palmitoyl-1-acylglycerol-3-phosphate O-acyltransferase | 1-hexadecanoyl-sn-glycerol 3-phosphate + Palmitoyl-CoA (n-C16:0CoA) -> Coenzyme A + 1,2-dihexadecanoyl-sn-glycerol 3-phosphate | cytosol | 2.3.1.51 | SEEE1725_RS43980 | -
DASYN160: CDP-diacylglycerol synthetase (n-C16:0) | CTP + proton + 1,2-dihexadecanoyl-sn-glycerol 3-phosphate -> CDP-1,2-dihexadecanoylglycerol + Diphosphate | cytosol | 2.7.7.41 | SEEE1725_RS39225 | -
CDAPPA160: CDP-Diacylglycerol pyrophostatase (n-C16:0) | CDP-1,2-dihexadecanoylglycerol + Water -> CMP + 2 proton + 1,2-dihexadecanoyl-sn-glycerol 3-phosphate | cytosol | 3.6.1.26 | SEEE1725_RS25140 | -
PGSA160: Phosphatidylglycerol synthase (n-C16:0) | CDP-1,2-dihexadecanoylglycerol + Glycerol 3-phosphate -> CMP + proton + Phosphatidylglycerophosphate (dihexadecanoyl, n-C16:0) | cytosol | 2.7.8.5 | SEEE1725_RS33020 | -
PGPP160: phosphatidylglycerol phosphate phosphatase (n-C16:0) | Water + Phosphatidylglycerophosphate (dihexadecanoyl, n-C16:0) -> Phosphatidylglycerol (dihexadecanoyl, n-C16:0) + hydrogenphosphate | cytosol | 3.1.3.27 | SEEE1725_RS29470 or SEEE1725_RS34275 | -
PSSA160: Phosphatidylserine syntase (n-C16:0) | CDP-1,2-dihexadecanoylglycerol + L-serine -> CMP + proton + phosphatidylserine (dihexadecanoyl, n-C16:0) | cytosol | 2.7.8.8 | SEEE1725_RS26450 | -
PSD160: Phosphatidylserine decarboxylase (n-C16:0) | proton + phosphatidylserine (dihexadecanoyl, n-C16:0) -> Carbon dioxide + phosphatidylethanolamine (dihexadecanoyl, n-C16:0) | cytosol | 4.1.1.65 | SEEE1725_RS26785 | -
AGPAT160: 1-hexadecanoyl-sn-glycerol 3-phosphate O-acyltransferase (n-C16:0) | 1-hexadecanoyl-sn-glycerol 3-phosphate + Palmitoyl-ACP (n-C16:0ACP) -> acyl carrier protein + 1,2-dihexadecanoyl-sn-glycerol 3-phosphate | cytosol | 2.3.1.51 | SEEE1725_RS43980 | -
LPLIPAL1A160: Lysophospholipase L1 (2-acylglycerophosphotidate, n-C16:0) | 1-hexadecanoyl-sn-glycerol 3-phosphate + Water -> Glycerol 3-phosphate + proton + Hexadecanoate (n-C16:0) | cytosol | 3.1.1.5 | SEEE1725_RS42915 | -
G3PAT161: glycerol-3-phosphate acyltransferase (C16:1) | Glycerol 3-phosphate + cis-hexadec-9-enoyl-[acyl-carrier protein] (n-C16:1) -> 1-hexadec-9-enoyl-sn-glycerol 3-phosphate + acyl carrier protein | cytosol | 2.3.1.15 | SEEE1725_RS27315 or (SEEE1725_RS43815 and SEEE1725_RS36930) | -
AGPAT161: 1-hexadec-7-enoyl-sn-glycerol 3-phosphate O-acyltransferase (n-C16:1) | 1-hexadec-9-enoyl-sn-glycerol 3-phosphate + cis-hexadec-9-enoyl-[acyl-carrier protein] (n-C16:1) -> acyl carrier protein + 1,2-dihexadec-9-enoyl-sn-glycerol 3-phosphate | cytosol | 2.3.1.51 | SEEE1725_RS43980 | -
DASYN161: CDP-diacylglycerol synthetase (n-C16:1) | CTP + proton + 1,2-dihexadec-9-enoyl-sn-glycerol 3-phosphate -> CDP-1,2-dihexadec-9-enoylglycerol + Diphosphate | cytosol | 2.7.7.41 | SEEE1725_RS39225 | -
CDAPPA161: CDP-Diacylglycerol pyrophostatase (n-C16:1) | CDP-1,2-dihexadec-9-enoylglycerol + Water -> CMP + 2 proton + 1,2-dihexadec-9-enoyl-sn-glycerol 3-phosphate | cytosol | 3.6.1.26 | SEEE1725_RS25140 | -
PGSA161: Phosphatidylglycerol synthase (n-C16:1) | CDP-1,2-dihexadec-9-enoylglycerol + Glycerol 3-phosphate -> CMP + proton + Phosphatidylglycerophosphate (dihexadec-9-enoyl, n-C16:1) | cytosol | 2.7.8.5 | SEEE1725_RS33020 | -
PGPP161: phosphatidylglycerol phosphate phosphatase (n-C16:1) | Water + Phosphatidylglycerophosphate (dihexadec-9-enoyl, n-C16:1) -> Phosphatidylglycerol (dihexadec-9-enoyl, n-C16:1) + hydrogenphosphate | cytosol | 3.1.3.27 | SEEE1725_RS29470 or SEEE1725_RS34275 | -
PSSA161: Phosphatidylserine syntase (n-C16:1) | CDP-1,2-dihexadec-9-enoylglycerol + L-serine -> CMP + proton + phosphatidylserine (dihexadec-9-enoyl, n-C16:1) | cytosol | 2.7.8.8 | SEEE1725_RS26450 | -
PSD161: Phosphatidylserine decarboxylase (n-C16:1) | proton + phosphatidylserine (dihexadec-9-enoyl, n-C16:1) -> Carbon dioxide + phosphatidylethanolamine (dihexadec-9enoyl, n-C16:1) | cytosol | 4.1.1.65 | SEEE1725_RS26785 | -
LPLIPAL1A161: Lysophospholipase L1 (2-acylglycerophosphotidate, n-C16:1) | 1-hexadec-9-enoyl-sn-glycerol 3-phosphate + Water -> Glycerol 3-phosphate + proton + Hexadecenoate (n-C16:1) | cytosol | 3.1.1.5 | SEEE1725_RS42915 | -
G3PAT180: glycerol-3-phosphate acyltransferase (C18:0) | Glycerol 3-phosphate + Octadecanoyl-ACP (n-C18:0ACP) -> 1-octadecanoyl-sn-glycerol 3-phosphate + acyl carrier protein | cytosol | 2.3.1.15 | SEEE1725_RS27315 or (SEEE1725_RS43815 and SEEE1725_RS36930) | -
ACOAAGPAT180: stearoyl-1-acylglycerol-3-phosphate O-acyltransferase | 1-octadecanoyl-sn-glycerol 3-phosphate + Stearoyl-CoA (n-C18:0CoA) -> Coenzyme A + 1,2-dioctadecanoyl-sn-glycerol 3-phosphate | cytosol | 2.3.1.51 | SEEE1725_RS43980 | -
DASYN180: CDP-diacylglycerol synthetase (n-C18:0) | CTP + proton + 1,2-dioctadecanoyl-sn-glycerol 3-phosphate -> CDP-1,2-dioctadecanoylglycerol + Diphosphate | cytosol | 2.7.7.41 | SEEE1725_RS39225 | -
CDAPPA180: CDP-Diacylglycerol pyrophostatase (n-C18:0) | CDP-1,2-dioctadecanoylglycerol + Water -> CMP + 2 proton + 1,2-dioctadecanoyl-sn-glycerol 3-phosphate | cytosol | 3.6.1.26 | SEEE1725_RS25140 | -
PGSA180: Phosphatidylglycerol synthase (n-C18:0) | CDP-1,2-dioctadecanoylglycerol + Glycerol 3-phosphate -> CMP + proton + Phosphatidylglycerophosphate (dioctadecanoyl, n-C18:0) | cytosol | 2.7.8.5 | SEEE1725_RS33020 | -
PGPP180: phosphatidylglycerol phosphate phosphatase (n-C18:0) | Water + Phosphatidylglycerophosphate (dioctadecanoyl, n-C18:0) -> Phosphatidylglycerol (dioctadecanoyl, n-C18:0) + hydrogenphosphate | cytosol | 3.1.3.27 | SEEE1725_RS29470 or SEEE1725_RS34275 | -
PSSA180: Phosphatidylserine syntase (n-C18:0) | CDP-1,2-dioctadecanoylglycerol + L-serine -> CMP + proton + phosphatidylserine (dioctadecanoyl, n-C18:0) | cytosol | 2.7.8.8 | SEEE1725_RS26450 | -
PSD180: Phosphatidylserine decarboxylase (n-C18:0) | proton + phosphatidylserine (dioctadecanoyl, n-C18:0) -> Carbon dioxide + phosphatidylethanolamine (dioctadecanoyl, n-C18:0) | cytosol | 4.1.1.65 | SEEE1725_RS26785 | -
AGPAT180: 1-octadecanoyl-sn-glycerol 3-phosphate O-acyltransferase (n-C18:0) | 1-octadecanoyl-sn-glycerol 3-phosphate + Octadecanoyl-ACP (n-C18:0ACP) -> acyl carrier protein + 1,2-dioctadecanoyl-sn-glycerol 3-phosphate | cytosol | 2.3.1.51 | SEEE1725_RS43980 | -
LPLIPAL1A180: Lysophospholipase L1 (2-acylglycerophosphotidate, n-C18:0) | 1-octadecanoyl-sn-glycerol 3-phosphate + Water -> Glycerol 3-phosphate + proton + octadecanoate (n-C18:0) | cytosol | 3.1.1.5 | SEEE1725_RS42915 | -
G3PAT181: glycerol-3-phosphate acyltransferase (C18:1) | Glycerol 3-phosphate + cis-octadec-11-enoyl-[acyl-carrier protein] (n-C18:1) -> 1-octadec-11-enoyl-sn-glycerol 3-phosphate + acyl carrier protein | cytosol | 2.3.1.15 | SEEE1725_RS27315 or (SEEE1725_RS43815 and SEEE1725_RS36930) | -
AGPAT181: 1-octadec-7-enoyl-sn-glycerol 3-phosphate O-acyltransferase (n-C18:1) | 1-octadec-11-enoyl-sn-glycerol 3-phosphate + cis-octadec-11-enoyl-[acyl-carrier protein] (n-C18:1) -> acyl carrier protein + 1,2-dioctadec-11-enoyl-sn-glycerol 3-phosphate | cytosol | 2.3.1.51 | SEEE1725_RS43980 | -
DASYN181: CDP-diacylglycerol synthetase (n-C18:1) | CTP + proton + 1,2-dioctadec-11-enoyl-sn-glycerol 3-phosphate -> CDP-1,2-dioctadec-11-enoylglycerol + Diphosphate | cytosol | 2.7.7.41 | SEEE1725_RS39225 | -
CDAPPA181: CDP-Diacylglycerol pyrophostatase (n-C18:1) | CDP-1,2-dioctadec-11-enoylglycerol + Water -> CMP + 2 proton + 1,2-dioctadec-11-enoyl-sn-glycerol 3-phosphate | cytosol | 3.6.1.26 | SEEE1725_RS25140 | -
PGSA181: Phosphatidylglycerol synthase (n-C18:1) | CDP-1,2-dioctadec-11-enoylglycerol + Glycerol 3-phosphate -> CMP + proton + Phosphatidylglycerophosphate (dioctadec-11-enoyl, n-C18:1) | cytosol | 2.7.8.5 | SEEE1725_RS33020 | -
PGPP181: phosphatidylglycerol phosphate phosphatase (n-C18:1) | Water + Phosphatidylglycerophosphate (dioctadec-11-enoyl, n-C18:1) -> Phosphatidylglycerol (dioctadec-11-enoyl, n-C18:1) + hydrogenphosphate | cytosol | 3.1.3.27 | SEEE1725_RS29470 or SEEE1725_RS34275 | -
PSSA181: Phosphatidylserine syntase (n-C18:1) | CDP-1,2-dioctadec-11-enoylglycerol + L-serine -> CMP + proton + phosphatidylserine (dioctadec-11-enoyl, n-C18:1) | cytosol | 2.7.8.8 | SEEE1725_RS26450 | -
PSD181: Phosphatidylserine decarboxylase (n-C18:1) | proton + phosphatidylserine (dioctadec-11-enoyl, n-C18:1) -> Carbon dioxide + phosphatidylethanolamine (dioctadec-11-enoyl, n-C18:1) | cytosol | 4.1.1.65 | SEEE1725_RS26785 | -
LPLIPAL1A181: Lysophospholipase L1 (2-acylglycerophosphotidate, n-C18:1) | 1-octadec-11-enoyl-sn-glycerol 3-phosphate + Water -> Glycerol 3-phosphate + proton + octadecenoate (n-C18:1) | cytosol | 3.1.1.5 | SEEE1725_RS42915 | -
G3PATAI15: anteisopentadecanoyl-glycerol-3-phosphate O-acyltransferase | fa4coa,Anteiso-C15:0 CoA Anteisopentadecanoyl-CoA + Glycerol 3-phosphate + proton -> 1-anteisopentadecanoyl-sn-glycerol 3-phosphate (12-methyl-tetradecanoyl, anteiso-C15) + Coenzyme A | cytosol | 2.3.1.15 | SEEE1725_RS27315 or (SEEE1725_RS43815 and SEEE1725_RS36930) | -
ACOAAGPATAI15: anteisopentadecanoyl-1-acylglycerol-3-phosphate O-acyltransferase | 1-anteisopentadecanoyl-sn-glycerol 3-phosphate (12-methyl-tetradecanoyl, anteiso-C15) + fa4coa,Anteiso-C15:0 CoA Anteisopentadecanoyl-CoA -> Coenzyme A + proton + 1,2-dianteisopentadecanoyl-sn-glycerol 3-phosphate (12-methyl-tetradecanoyl, anteiso-C15) | cytosol | 2.3.1.51 | SEEE1725_RS43980 | -
DASYNAI15: anteisopentadecanoyl-phosphatidate cytidylyltransferase | CTP + proton + 1,2-dianteisopentadecanoyl-sn-glycerol 3-phosphate (12-methyl-tetradecanoyl, anteiso-C15) -> CDP-1,2-dianteisopentadecanoylglycerol (12-methyl-tetradecanoyl, anteiso-C15) + Diphosphate | cytosol | 2.7.7.41 | SEEE1725_RS39225 | -
PGSAAI15: anteisopentadecanoyl-CDPdiacylglycerolsn-glycerol-3-phosphate 3-phosphatidyltransferase | CDP-1,2-dianteisopentadecanoylglycerol (12-methyl-tetradecanoyl, anteiso-C15) + Glycerol 3-phosphate -> CMP + proton + Phosphatidylglycerophosphate (12-methyl-tetradecanoyl, anteiso-C15) | cytosol | 2.7.8.5 | SEEE1725_RS33020 | -
PGPPAI15: anteisopentadecanoyl-Phosphatidylglycerophosphate phosphohydrolase | Water + Phosphatidylglycerophosphate (12-methyl-tetradecanoyl, anteiso-C15) -> Phosphatidylglycerol (12-methyl-tetradecanoyl, anteiso-C15) + hydrogenphosphate | cytosol | 3.1.3.27 | SEEE1725_RS29470 or SEEE1725_RS34275 | -
PSSAAI15: anteisopentadecanoyl-CDPdiacylglycerol-serine O-phosphatidyltransferase | CDP-1,2-dianteisopentadecanoylglycerol (12-methyl-tetradecanoyl, anteiso-C15) + L-serine -> CMP + proton + Phosphatidylserine (12-methyl-tetradecanoyl, anteiso-C15) | cytosol | 2.7.8.8 | SEEE1725_RS26450 | -
PSDAI15: anteisopentadecanoyl-phosphatidylserine decarboxylase | proton + Phosphatidylserine (12-methyl-tetradecanoyl, anteiso-C15) -> Carbon dioxide + Phosphatidylethanolamine (12-methyl-tetradecanoyl, anteiso-C15) | cytosol | 4.1.1.65 | SEEE1725_RS26785 | -
G3PATAI17: anteisoheptadecanoyl-glycerol-3-phosphate O-acyltransferase | fa12coa,Anteiso-C17:0 CoA Anteisoheptadecanoyl-CoA + Glycerol 3-phosphate -> 1-anteisoheptadecanoyl-sn-glycerol 3-phosphate (14-methyl-hexadecanoyl, anteiso-C17) + Coenzyme A | cytosol | 2.3.1.15 | SEEE1725_RS27315 or (SEEE1725_RS36930 and SEEE1725_RS43815) | -
ACOAAGPATAI17: anteisoheptadecanoyl-1-acylglycerol-3-phosphate O-acyltransferase | 1-anteisoheptadecanoyl-sn-glycerol 3-phosphate (14-methyl-hexadecanoyl, anteiso-C17) + fa12coa,Anteiso-C17:0 CoA Anteisoheptadecanoyl-CoA -> Coenzyme A + 1,2-dianteisoheptadecanoyl-sn-glycerol 3-phosphate (14-methyl-hexadecanoyl, anteiso-C17) | cytosol | 2.3.1.51 | SEEE1725_RS43980 | -
DASYNAI17: anteisoheptadecanoyl-phosphatidate cytidylyltransferase | CTP + proton + 1,2-dianteisoheptadecanoyl-sn-glycerol 3-phosphate (14-methyl-hexadecanoyl, anteiso-C17) -> CDP-1,2-dianteisoheptadecanoylglycerol (14-methyl-hexadecanoyl, anteiso-C17) + Diphosphate | cytosol | 2.7.7.41 | SEEE1725_RS39225 | -
PGSAAI17: anteisoheptadecanoyl-CDPdiacylglycerolsn-glycerol-3-phosphate 3-phosphatidyltransferase | CDP-1,2-dianteisoheptadecanoylglycerol (14-methyl-hexadecanoyl, anteiso-C17) + Glycerol 3-phosphate -> CMP + proton + Phosphatidylglycerophosphate (14-methyl-hexadecanoyl, anteiso-C17) | cytosol | 2.7.8.5 | SEEE1725_RS33020 | -